Tryptophan metabolism - Staphylococcus aureus subsp. aureus Z172 (MRSA/VISA)
KEGG pathway sauz00380
Organism: Staphylococcus aureus subsp. aureus Z172 (MRSA/VISA) (Prokaryotes > Bacteria > Bacilli > Staphylococcus)
Genes are placed on KEGG's reference pathway by orthology. The organism may not use every step.
Class: Metabolism > Amino acid metabolism

[Reactions]
* 3-Hydroxyanthranilate => Cinnavalininate. 2 3-Hydroxyanthranilate + 4 Oxygen <=> Cinnavalininate + 2 Superoxide + 2 Hydrogen peroxide + 2 H+ (R02670, EC 1.11.1.6). Catalysed by catalase: katA (SAZ172_1347).
* Indole-3-acetaldehyde => Indole-3-acetate. Indole-3-acetaldehyde + NAD+ + H2O <=> Indole-3-acetate + NADH + H+ (R02678, EC 1.2.1.3). Catalysed by aldehyde dehydrogenase (NAD+): SAZ172_0177, SAZ172_2226.
* 2-Oxoadipate => Glutaryl-CoA. 2-Oxoadipate + CoA + NAD+ <=> Glutaryl-CoA + CO2 + NADH + H+ (R01933, EC 1.2.1.-). Catalysed by dihydrolipoyl dehydrogenase: pdhD (SAZ172_1035), bfmBC (SAZ172_1533); 2-oxoglutarate dehydrogenase E2 component (dihydrolipoamide succinyltransferase): odhB (SAZ172_1424).
* Glutaryl-CoA => Crotonoyl-CoA. Glutaryl-CoA + Electron-transferring flavoprotein <=> Crotonoyl-CoA + Reduced electron-transferring flavoprotein + CO2 (R02488, EC 1.3.8.6). Catalysed by glutaryl-CoA dehydrogenase: fadD (SAZ172_0233).
* Acetoacetyl-CoA => Acetyl-CoA. 2 Acetyl-CoA <=> CoA + Acetoacetyl-CoA (R00238, EC 2.3.1.9). Catalysed by acetyl-CoA C-acetyltransferase: thl (SAZ172_0356), SAZ172_0578.
* 5-Hydroxyindoleacetaldehyde => 5-Hydroxyindoleacetate. 5-Hydroxyindoleacetaldehyde + NAD+ + H2O <=> 5-Hydroxyindoleacetate + H+ + NADH (R04903, EC 1.2.1.3). Catalysed by aldehyde dehydrogenase (NAD+): SAZ172_0177, SAZ172_2226.
